Arginine and proline metabolism in Lactiplantibacillus plantarum
Subsystem of Lactobacillus plantarum strain S2T10D (Tjmoutinho/Lactobacillus), a genome-scale metabolic model of Lactiplantibacillus plantarum. It holds 20 reactions and 15 genes.
The model file names no subsystems; reactions are grouped by the subsystem or pathway that their identifiers have in BiGG, VMH, KEGG or MetaCyc, so a group may be only a fragment of its pathway.

1. Creatinine iminohydrolase, EC 3.5.4.1, 3.5.4.21
   H2O + H+ + Creatinine <=> NH3 + N-Methylhydantoin  (cytosol)
   Genes: 1590_._478_._peg_._889

2. 1-Pyrroline-4-hydroxy-2-carboxylate aminohydrolase (decyclizing), EC 3.5.4.22
   NH3 + 2,5-Dioxopentanoate => H2O + H+ + 1-Pyrroline-4-hydroxy-2-carboxylate  (cytosol)
   Genes: 1590_._478_._peg_._887

3. gamma-glutamyl-gamma aminobutyric acid dehydrogenase, EC 1.2.1.-
   H2O + NADP + gamma-glutamyl-gamma-butyraldehyde => NADPH + 2 H+ + gamma-Glutamyl-GABA  (cytosol)
   Genes: 1590_._478_._peg_._1327

4. N2-Acetyl-L-ornithine:2-oxoglutarate aminotransferase, EC 2.6.1.11
   2-Oxoglutarate + N-Acetylornithine <=> L-Glutamate + 2-Acetamido-5-oxopentanoate  (cytosol)
   Genes: 1590_._478_._peg_._374

5. ATP:L-glutamate 5-phosphotransferase, EC 2.7.2.11
   ATP + L-Glutamate <=> ADP + L-Glutamyl 5-phosphate  (cytosol)
   Genes: 1590_._478_._peg_._2383

6. L-glutamate-5-semialdehyde:NADP+ 5-oxidoreductase (phosphorylating), EC 1.2.1.41
   NADPH + H+ + L-Glutamyl 5-phosphate => NADP + Phosphate + L-Glutamate5-semialdehyde  (cytosol)
   Genes: 1590_._478_._peg_._2384

7. L-glutamate 5-semialdehyde dehydratase (spontaneous)
   L-Glutamate5-semialdehyde => H2O + H+ + 1-Pyrroline-5-carboxylate  (cytosol)

8. L-Proline:NADP+ 5-oxidoreductase, EC 1.5.1.2
   NADP + L-Proline <=> NADPH + 2 H+ + 1-Pyrroline-5-carboxylate  (cytosol)
   Genes: 1590_._478_._peg_._521

9. L-Proline:NAD+ 5-oxidoreductase, EC 1.5.1.2
   NAD + L-Proline <=> NADH + 2 H+ + 1-Pyrroline-5-carboxylate  (cytosol)
   Genes: 1590_._478_._peg_._521

10. Acetyl-CoA:L-glutamate N-acetyltransferase, EC 2.3.1.1
   Acetyl-CoA + L-Glutamate => CoA + H+ + N-Acetyl-L-glutamate  (cytosol)
   Genes: 1590_._478_._peg_._372

11. N2-Acetyl-L-ornithine:L-glutamate N-acetyltransferase, EC 2.3.1.35
   L-Glutamate + N-Acetylornithine <=> Ornithine + N-Acetyl-L-glutamate  (cytosol)
   Genes: 1590_._478_._peg_._372

12. L-ornithine carboxy-lyase (putrescine-forming), EC 4.1.1.17
   Ornithine + H+ => CO2 + Putrescine  (cytosol)
   Genes: 1590_._478_._peg_._1554

13. L-Arginine:4-aminobutanoate amidinotransferase, EC 2.1.4.1
   L-Arginine + GABA <=> Ornithine + 4-Guanidinobutanoate  (cytosol)
   Genes: 1590_._478_._peg_._1742

14. Carbamoyl-phosphate:L-ornithine carbamoyltransferase, EC 2.1.3.3
   Ornithine + Carbamoylphosphate => Phosphate + H+ + Citrulline  (cytosol)
   Genes: 1590_._478_._peg_._375

15. ATP:N-acetyl-L-glutamate 5-phosphotransferase, EC 2.7.2.8
   ATP + N-Acetyl-L-glutamate <=> ADP + n-acetylglutamyl-phosphate  (cytosol)
   Genes: 1590_._478_._peg_._373 or 1590_._478_._peg_._373

16. N-acetyl-L-glutamate-5-semialdehyde:NADP+ 5-oxidoreductase (phosphrylating), EC 1.2.1.38
   NADPH + H+ + n-acetylglutamyl-phosphate => NADP + Phosphate + 2-Acetamido-5-oxopentanoate  (cytosol)
   Genes: 1590_._478_._peg_._371

17. 4-Guanidinobutanamide amidohydrolase, EC 3.5.1.4
   H2O + 4-Guanidinobutanamide => NH3 + 4-Guanidinobutanoate  (cytosol)
   Genes: 1590_._478_._peg_._178

18. carbamoyl-phosphate:N2-acetyl-L-ornithine carbamoyltransferase, EC 2.1.3.9
   Carbamoylphosphate + N-Acetylornithine => Phosphate + H+ + N-Acetyl-L-citrulline  (cytosol)
   Genes: 1590_._478_._peg_._1162

19. 4-aminobutanal:NAD+ 1-oxidoreductase, EC 1.2.1.-, 1.2.1.19, 1.2.1.3
   H2O + NAD + 4-Aminobutanal => NADH + 2 H+ + GABA  (cytosol)
   Genes: 1590_._478_._peg_._1327

20. rxn05126, EC 1.2.1.-
   H2O + NAD + gamma-glutamyl-gamma-butyraldehyde => NADH + 2 H+ + gamma-Glutamyl-GABA  (cytosol)
   Genes: 1590_._478_._peg_._1327